Sulfur relay system - Mycobacterium sp. KMS
KEGG pathway mkm04122
Organism: Mycobacterium sp. KMS (Prokaryotes > Bacteria > Actinomycetota > Mycobacterium)
Genes are placed on KEGG's reference pathway by orthology. The organism may not use every step.
Class: Genetic Information Processing > Folding, sorting and degradation

Ubiquitin and ubiquitin-like proteins (Ubls) are signalling messengers that control many cellular functions, such as cell proliferation, apoptosis, and DNA repair. It is suggested that Ub-protein modification evolved from prokaryotic sulfurtransfer systems. Molybdenum cofactor (Moco) and thiamin are sulfur-containing cofactors whose biosynthesis includes a key sulfur transfer step that uses unique sulfur carrier proteins, MoaD and ThiS. Ubiquitin, MoaD, and ThiS are all structurally related proteins whose C-termini are activated through adenylation by homologous E1-like enzymes. s2T biosynthesis may share similar chemistry with Moco and thiamin synthesis. In Saccharomyces cerevisiae, Urm1 and Uba4 function as part of a ubl protein conjugation system, though they have sequence homology to bacterial sulfur-transfer enzymes and the ability to function in sulfur transfer.

[Interactions and regulation (reference wiring, genes placed by orthology)]
* Mkms_1921 [iscS] activates Mkms_1308 [TST] group (Mkms_1308 [TST], Mkms_2568 [TST], Mkms_4616 [TST], Mkms_4806 [TST]).
* Mkms_3923 [moaD]/Mkms_4565 [moaD] binds Mkms_1417 [moeZR].
* Mkms_3923 [moaD]/Mkms_4565 [moaD] activates Mkms_4567 [MOCS2B].
* Mkms_1921 [iscS] activates Mkms_1417 [moeZR].

[Genes]
* Mkms_1921: aminotransferase, class V [K04487; EC 2.8.1.7]
* Mkms_1308: Rhodanese domain protein [K01011; EC 2.8.1.1, 2.8.1.2]
* Mkms_2568: Rhodanese domain protein [K01011; EC 2.8.1.1, 2.8.1.2]
* Mkms_4616: thiosulfate sulfurtransferase [K01011; EC 2.8.1.1, 2.8.1.2]
* Mkms_4806: Thiosulfate sulfurtransferase [K01011; EC 2.8.1.1, 2.8.1.2]
* Mkms_1922: tRNA (5-methylaminomethyl-2-thiouridylate)-methyltransferase [K00566; EC 2.8.1.13]
* Mkms_4567: molybdopterin synthase subunit MoaE [K03635; EC 2.8.1.12]
* Mkms_4564: GTP cyclohydrolase subunit MoaA [K03639; EC 4.1.99.22]
* Mkms_3923: molybdopterin synthase subunit MoaD [K03636]
* Mkms_4565: thiamineS protein [K03636]
* Mkms_1417: UBA/THIF-type NAD/FAD binding protein [K21147; EC 2.7.7.80, 2.7.7.-, 2.8.1.11, 2.8.1.-]
* Mkms_4569: GTP cyclohydrolase subunit MoaC [K03637; EC 4.6.1.17]
* Mkms_0558: thiamine biosynthesis protein ThiS [K03154]
* Mkms_3922: cysteine synthase [K21148; EC 2.5.1.113]
* Mkms_3924: Mov34/MPN/PAD-1 family protein [K21140; EC 3.13.1.6]
